1316254.3 (emmamglass/Bacterial_Pathogens_GENRE_Database): D-Glutamine and D-glutamate metabolism
Organism: Veillonella parvula HSIVP1
3 reactions and 3 genes.
The model file names no subsystems; reactions are grouped by the subsystem or pathway that their identifiers have in BiGG, VMH, KEGG or MetaCyc, so a group may be only a fragment of its pathway.
The model names genes by KEGG entries, such as vpr:Vpar_0430. These are probably homologs, not this organism's own genes.

reaction | equation | compartment | EC | gene rule | PMID
Glutamate Racemase | L-Glutamate <=> D-Glutamate | cytosol | 5.1.1.3 | vpr:Vpar_0430 | -
UDP-N-acetylmuramoyl-L-alanine:D-glutamate ligase(ADP-forming) | UDP-N-acetylmuramoyl-L-alanine + D-Glutamate + ATP => UDP-N-acetylmuramoyl-L-alanyl-D-glutamate + ADP + Phosphate + H+ | cytosol | 6.3.2.9 | vpr:Vpar_1114 | -
UDP-N-acetylmuramate:L-alanine ligase (ADP-forming) | ATP + L-Alanine + UDP-MurNAc => ADP + Phosphate + H+ + UDP-N-acetylmuramoyl-L-alanine | cytosol | 6.3.2.8 | vpr:Vpar_1112 | -

Genes: vpr:Vpar_1114, vpr:Vpar_0430, vpr:Vpar_1112